One subsystem of 333849.47 (emmamglass/PATHGENN), a genome-scale metabolic model of Enterococcus faecium DO: 5 reactions and 5 genes.
The model file names no subsystems; reactions are grouped by the subsystem or pathway that their identifiers have in BiGG, VMH, KEGG or MetaCyc, so a group may be only a fragment of its pathway.
The model names genes by KEGG entries, such as vha:VIBHAR_01809. These are probably homologs, not this organism's own genes.

1. S-Adenosyl-L-Methionine:Malonyl-Coa O-Methyltransferase, EC 2.1.1.197
   S-Adenosyl-L-methionine + Malonyl-CoA <-> Malonyl-CoA methyl ester + S-Adenosyl-homocysteine  (cytosol)
   Genes: vha:VIBHAR_01809

2. Biotin:CoA ligase (AMP-forming), EC 6.2.1.11, 6.3.4.10, 6.3.4.11
   BIOT + ATP -> Biotinyl-5-AMP + PPi  (cytosol)
   Genes: wci:WS105_0555 or efu:HMPREF0351_12671

3. Biotinyl-5'-AMP:apo-[carboxylase] ligase (AMP-forming), EC 6.3.4.10, 6.3.4.11, 6.3.4.15
   Apo-[carboxylase] + Biotinyl-5-AMP <-> AMP + 2 H+ + Holo-[carboxylase]  (cytosol)
   Genes: wci:WS105_0555 or efu:HMPREF0351_12671

4. Pimelyl-[Acyl-Carrier Protein] Methyl Ester Hydrolase, EC 3.1.1.85
   O-[S-(6-methoxycarbonylhexanoyl)pantetheine-4'-phosphoryl]-L-serine(1-) residue + H2O <-> 7-Hydroxy-7-oxoheptanoyl-[acyl-carrier protein] + Methanol  (cytosol)
   Genes: frc:KX01_1305

5. 7,8-Diaminononanoate:carbon-dioxide cyclo-ligase, EC 6.3.3.3
   7-8-Diaminononanoate + ATP + CO2 -> Dethiobiotin + ADP + Phosphate + 3 H+  (cytosol)
   Genes: sgl:SG1466

Subsystem: Biotin metabolism